Eubacterium rectale ATCC 33656 (vivarium-collective/Rebekahs_Rotation_Project), a genome-scale metabolic model of Agathobacter rectalis ATCC 33656: subsystems with one or two reactions

- L-cysteinylglycine + H2O → L-cysteine + Glycine in the cytoplasm. Alanyl Aminopeptidase (Cys-Gly) (EC 3.4.11.1, 3.4.11.2, 3.4.11.23, 3.4.13.-, 3.4.13.18), encoded by 515619.16.peg.799 or 515619.16.peg.499 or 515619.16.peg.395.
Subsystem: Glutathione metabolism

- L-aspartate(1-) + H+ → beta-alanine + CO2 in the cytoplasm. Aspartate 1-Decarboxylase (EC 4.1.1.11, 4.1.1.15), encoded by 515619.16.peg.2277.
Subsystem: beta-Alanine metabolism

- Benzamide + H2O → benzoate + Ammonium in the cytoplasm. Acylamide aminohydrolase (EC 3.5.1.4), encoded by 515619.16.peg.3040.
Subsystem: Aminobenzoate degradation

- 2-Carboxy-2,5-dihydro-5-oxofuran-2-acetate + H+ → 5-Oxo-4,5-dihydrofuran-2-acetate + CO2 in the cytoplasm. 4-carboxymuconolactone decarboxylase (EC 4.1.1.44), encoded by 515619.16.peg.3148 or 515619.16.peg.1033.
Subsystem: Benzoate degradation

- D-Fructose 1-phosphate ⇌ Dihydroxyacetone phosphate + D-Glyceraldehyde in the cytoplasm. D-Fructose 1-Phosphate D-Glyceraldehyde-3-Phosphate-Lyase (EC 4.1.2.13), encoded by 515619.16.peg.638.
- ATP + D-Fructose → ADP + D-Fructose 6-phosphate + H+ in the cytoplasm. Hexokinase (D-Fructose:ATP) (EC 2.7.1.1, 2.7.1.4), encoded by 515619.16.peg.1276 or 515619.16.peg.241.
Subsystem: Fructose and mannose metabolism

- phosphate + Sucrose ⇌ D-Fructose + D-Glucose 1-phosphate in the cytoplasm. Glucosyltransferase IV, reversible (EC 2.4.1.-), encoded by 515619.16.peg.442.
- CTP + 3-Deoxy-D-manno-2-octulosonate → CMP-3-deoxy-D-manno-octulosonate + Diphosphate in the cytoplasm. 3-deoxy-manno-octulosonate cytidylyltransferase (EC 2.7.7.38), encoded by 515619.16.peg.2958.
Subsystem: Lipopolysaccharide biosynthesis

- L-Glutamyl-tRNA(Glu) + H+ + NADPH → L-Glutamate 1-semialdehyde + NADP+ + tRNA (Glu) in the cytoplasm. glutamyl-tRNA reductase (EC 1.2.1.70), no gene assigned.
- ATP + L-glutamate(1-) + tRNA (Glu) → AMP + L-Glutamyl-tRNA(Glu) + Diphosphate in the cytoplasm. Glutamyl-tRNA synthetase (EC 6.1.1.17), encoded by 515619.16.peg.1657.
Subsystem: tRNA Charging

- CO2 + H2O ⇌ H+ + Bicarbonate in the cytoplasm. Carboxylic Acid Dissociation (EC 4.2.1.1), no gene assigned.
Subsystem: Miscellaneous

- H2O + Isochorismate → 2,3-Dihydro-2,3-dihydroxybenzoate + pyruvate in the cytoplasm. isochorismatase (EC 3.3.2.1), encoded by 515619.16.peg.3304.
- Isochorismate → pyruvate + Salicylic acid, o-Hydroxybenzoic acid in the cytoplasm. Isochorismate pyruvate-lyase (salicylate-forming) (EC 4.1.99.-), encoded by 515619.16.peg.1123.
Subsystem: Biosynthesis of siderophore group nonribosomal peptides

- myo-inositol + NAD+ → 2-Inosose + H+ + NADH in the cytoplasm. inositol 2 dehydrogenase (EC 1.1.1.18), encoded by 515619.16.peg.2631.
Subsystem: Inositol phosphate metabolism

- Isopentenyl diphosphate ⇌ Dimethylallyl diphosphate in the cytoplasm. Isopentenyl-Diphosphate D-Isomerase (EC 5.3.3.2), encoded by 515619.16.peg.688.
Subsystem: Squalene and cholesterol synthesis

- 2-Methylnaphthalene + Fumarate → Naphthyl-2-methyl-succinic acid in the cytoplasm. Spore photoproduct lyase (EC 4.1.99.-), encoded by 515619.16.peg.1123.
Subsystem: Naphthalene degradation

- H2O + Diphosphate → H+ + 2 phosphate in the cytoplasm. Inorganic Diphosphatase (EC 3.6.1.1), encoded by 515619.16.peg.1332.
Subsystem: Oxidative phosphorylation

- ATP + H2O + Selenide → AMP + phosphate + Selenophosphate in the cytoplasm. Selenophosphate Synthase (EC 2.7.9.3), encoded by 515619.16.peg.2879.
Subsystem: Selenoamino acid metabolism

- Hydrogen peroxide + Reduced thioredoxin → 2 H2O + Oxidized thioredoxin in the cytoplasm. hydrogen peroxide reductase (thioredoxin) (EC 1.11.1.7), encoded by 515619.16.peg.1100 or 515619.16.peg.807 or 515619.16.peg.2728.
Subsystem: ROS detoxification